One subsystem of AGORA2 Lachnospiraceae bacterium 3 1 57FAA CT1, a genome-scale metabolic model of Lachnospiraceae bacterium 3 1 57FAA CT1, version 2.01: 26 reactions and 16 genes.
Reactions are grouped by the subsystem they have in other AGORA2 strains.

- ATP + Cobinamide + H+ <-> Adenosyl cobinamide + triphosphate(5-) in the cytoplasm. Cobinamide adenyltransferase (EC 2.5.1.17), encoded by HMPREF0994_RS29115 or HMPREF0994_RS30410.
- Adenosyl cobinamide + ATP -> Adenosyl cobinamide phosphate + ADP + H+ in the cytoplasm. Adenosyl cobinamide kinase (EC 2.7.1.156), encoded by HMPREF0994_RS26925.
- Adenosyl cobinamide phosphate + GTP + H+ -> Adenosine-GDP-cobinamide + Diphosphate in the cytoplasm. Adenosyl cobinamide phosphate guanyltransferase (EC 2.7.1.156), encoded by HMPREF0994_RS26925.
- Adenosine-GDP-cobinamide + N1-(alpha-D-ribosyl)-5,6-dimethylbenzimidazole -> Adenosylcobalamin + GMP + H+ in the cytoplasm. Adenosylcobalamin 5-phosphate synthase (EC 3.1.3.73), encoded by HMPREF0994_RS26930.
- Adenosyl cobinamide + GTP -> Adenosyl cobinamide phosphate + GDP + H+ in the cytoplasm. Adenosyl cobinamide kinase (GTP) (EC 2.7.1.156), encoded by HMPREF0994_RS26925.
- 2 Cob(I)alamin + H+ + NAD+ <-> 2 Cob(II)alamin + NADH in the cytoplasm. NADH cobIIalamin oxidoreductase (EC 1.16.1.4), encoded by HMPREF0994_RS28620.
- S-Adenosyl-L-methionine + cobalt-precorrin 2 -> S-Adenosyl-L-homocysteine + cobalt-precorrin 3 + H+ in the cytoplasm. precorrin-2 C20-methyltransferase (EC 2.1.1.130), encoded by HMPREF0994_RS34145.
- S-Adenosyl-L-methionine + Precorrin 1 <-> S-Adenosyl-L-homocysteine + dihydrosirohydrochlorin in the cytoplasm. S adenosyl L methionine precorrin 1 C methyltransferase, encoded by HMPREF0994_RS21080 or HMPREF0994_RS21090.
- S-Adenosyl-L-methionine + Uroporphyrinogen III <-> S-Adenosyl-L-homocysteine + H+ + Precorrin 1 in the cytoplasm. S adenosyl L methionine uroporphyrinogen III C methyltransferase, encoded by HMPREF0994_RS21090 or HMPREF0994_RS21080.
- S-Adenosyl-L-methionine + dihydrosirohydrochlorin -> S-Adenosyl-L-homocysteine + H+ + Precorrin 3 A in the cytoplasm. precorrin-2 C20-methyltransferase (EC 2.1.1.130), encoded by HMPREF0994_RS34145.
- S-Adenosyl-L-methionine + cobalt-precorrin 3 -> S-Adenosyl-L-homocysteine + cobalt-precorrin 4 in the cytoplasm. precorrin-3B C17-methyltransferase (EC 2.1.1.131), encoded by HMPREF0994_RS26900.
- S-Adenosyl-L-methionine + cobalt-precorrin 4 -> S-Adenosyl-L-homocysteine + cobalt-precorrin 5 + H+ in the cytoplasm. precorrin-4 C11-methyltransferase (EC 2.1.1.133), encoded by HMPREF0994_RS26890.
- cobalt-precorrin 6 + H+ + NADPH -> cobalt-dihydro-precorrin 6 + NADP+ in the cytoplasm. precorrin-6A reductase (EC 1.3.1.54), encoded by HMPREF0994_RS34440.
- cobalt-precorrin 8 <-> Cobyrinate in the cytoplasm. precorrin-8X methylmutase (EC 5.4.1.2), encoded by HMPREF0994_RS26960.
- 2 S-Adenosyl-L-methionine + Coproporphyrinogen III -> 2 CO2 + 2 5-Deoxyadenosine + 2 L-methionine + Protoporphyrinogen IX in the cytoplasm. Oxygen Independent coproporphyrinogen-III oxidase (EC 1.3.99.22), no gene assigned.
- ATP + Cob(I)yrinate a,c diamide + H+ -> Adenosyl cobyrinate diamide + triphosphate(5-) in the cytoplasm. cob(I)yrinic acid a,c-diamide adenosyltransferase (EC 2.5.1.17), encoded by HMPREF0994_RS29115 or HMPREF0994_RS30410.
- Adenosyl cobyrinate diamide + 4 ATP + 4 L-glutamine + 4 H2O -> adenosyl-cobyric acid + 4 ADP + 4 L-glutamate + 4 H+ + 4 phosphate in the cytoplasm. adenosylcobyric acid synthase (glutamine-hydrolysing) (EC 6.3.5.10), encoded by HMPREF0994_RS26955.
- adenosyl-cobyric acid + 1-Aminopropan-2-ol + ATP -> Adenosyl cobinamide + ADP + H+ + phosphate in the cytoplasm. adenosylcobinamide-phosphate synthase (EC 6.3.1.10), encoded by HMPREF0994_RS26945.
- adenosyl-cobyric acid + D-1-Aminopropan-2-ol O-phosphate + ATP -> Adenosyl cobinamide phosphate + ADP + H+ + phosphate in the cytoplasm. adenosylcobinamide-phosphate synthase (EC 6.3.1.10), encoded by HMPREF0994_RS26945.
- S-Adenosyl-L-methionine + Precorrin 3B -> S-Adenosyl-L-homocysteine + 3 H+ + Precorrin 4 in the cytoplasm. precorrin-3B C17-methyltransferase (EC 2.1.1.131), encoded by HMPREF0994_RS26900.
- S-Adenosyl-L-methionine + Precorrin 4 -> S-Adenosyl-L-homocysteine + H+ + Precorrin 5 in the cytoplasm. precorrin-4 C11-methyltransferase (EC 2.1.1.133), encoded by HMPREF0994_RS26890.
- H+ + NADPH + Precorrin 6A -> NADP+ + Precorrin 6B in the cytoplasm. precorrin-6A reductase (EC 1.3.1.54), encoded by HMPREF0994_RS34440.
- H+ + Precorrin 8 -> Hydrogenobyrinate in the cytoplasm. precorrin-8X methylmutase (EC 5.4.1.2), encoded by HMPREF0994_RS26960.
- N1-(5-Phospho-alpha-D-ribosyl)-5,6-dimethylbenzimidazole + H2O -> phosphate + N1-(alpha-D-ribosyl)-5,6-dimethylbenzimidazole in the cytoplasm. alpha-ribazole 5-phosphate phosphatase (EC 3.1.3.-), encoded by HMPREF0994_RS26940.
- Fe2+ + sirohydrochlorin -> 3 H+ + Siroheme in the cytoplasm. sirohydrochlorin ferrochelatase (EC 2.1.1.107, 1.3.1.76, 4.99.1.4), encoded by HMPREF0994_RS21090.
- H+ + L-Threonine O-3-phosphate -> D-1-Aminopropan-2-ol O-phosphate + CO2 in the cytoplasm. threonine-phosphate decarboxylase (EC 4.1.1.81), encoded by HMPREF0994_RS26950.

Subsystem: Vitamin B12 metabolism